Glycine, serine, alanine, and threonine metabolism in Leuconostoc pseudomesenteroides 4882
Subsystem of AGORA2 Leuconostoc pseudomesenteroides 4882, a genome-scale metabolic model of Leuconostoc pseudomesenteroides 4882, version 2.01. It holds 9 reactions and 11 genes.
Reactions are grouped by the subsystem they have in other AGORA2 strains.

- L-aspartate + ATP => 4-Phospho-L-aspartate + ADP in the cytoplasm. aspartate kinase, irreversible, encoded by Q5C_RS05360.
- L-Aspartate 4-semialdehyde + NADP+ + phosphate <=> 4-Phospho-L-aspartate + H+ + NADPH in the cytoplasm. aspartate-semialdehyde dehydrogenase (EC 1.2.1.11), encoded by Q5C_RS01375.
- L-serine + 5,6,7,8-Tetrahydrofolate <=> Glycine + H2O + 5,10-Methylenetetrahydrofolate in the cytoplasm. Glycine Hydroxymethyltransferase, Reversible (EC 2.1.2.1), encoded by Q5C_RS05380.
- L-homoserine + NAD+ <=> L-Aspartate 4-semialdehyde + H+ + NADH in the cytoplasm. homoserine dehydrogenase (NADH) (EC 1.1.1.3), encoded by Q5C_RS05370.
- L-homoserine + NADP+ <=> L-Aspartate 4-semialdehyde + H+ + NADPH in the cytoplasm. homoserine dehydrogenase (NADPH) (EC 1.1.1.3), encoded by Q5C_RS05370.
- ATP + L-homoserine => ADP + H+ + O-phosphonato-L-homoserine(2-) in the cytoplasm. homoserine kinase (EC 2.7.1.39), encoded by Q5C_RS05365.
- H2O + O-phosphonato-L-homoserine(2-) => phosphate + L-threonine in the cytoplasm. Threonine Synthase (EC 4.2.3.1), encoded by Q5C_RS05375.
- 3-Phospho-D-glycerate + NAD+ <=> 3-phosphonatooxypyruvate(3-) + H+ + NADH in the cytoplasm. 3-Phospho-D-glycerateNAD+ 2-oxidoreductase (EC 1.1.1.95), encoded by Q5C_RS01185 or Q5C_RS09395 or Q5C_RS09855 or Q5C_RS07775.
- 3-phosphonatooxypyruvate(3-) + L-glutamate => 2-Oxoglutarate + O-Phospho-L-serine in the cytoplasm. Phosphoserine Transaminase (EC 2.6.1.52), encoded by Q5C_RS07780.

Genes: Q5C_RS01375, Q5C_RS05360, Q5C_RS05380, Q5C_RS05370, Q5C_RS05365, Q5C_RS01185, Q5C_RS09395, Q5C_RS09855, Q5C_RS07775, Q5C_RS07780, Q5C_RS05375